Cardiolipin Biosynthesis CL(14:0/22:6(4Z,7Z,10Z,13Z,16Z,19Z)/20:3(11Z,14Z,17Z)/18:4(6Z,9Z,12Z,15Z)) (SMP0299477)

Organism: Mus musculus
Category: Metabolite Pathway / Metabolic

Description
Cardiolipin (CL) is an important component of the inner mitochondrial membrane where it constitutes about 20% of the total lipid composition. It is essential for the optimal function of numerous enzymes that are involved in mitochondrial energy metabolism (Wikipedia). Cardiolipin biosynthesis occurs mainly in the mitochondria, but there also exists an alternative synthesis route for CDP-diacylglycerol that takes place in the endoplasmic reticulum. This second route may supplement this pathway. All membrane-localized enzymes are coloured dark green in the image. First, dihydroxyacetone phosphate (or glycerone phosphate) from glycolysis is used by the cytosolic enzyme glycerol-3-phosphate dehydrogenase [NAD(+)] to synthesize sn-glycerol 3-phosphate. Second, the mitochondrial outer membrane enzyme glycerol-3-phosphate acyltransferase esterifies an acyl-group to the sn-1 position of sn-glycerol 3-phosphate to form 1-acyl-sn-glycerol 3-phosphate (lysophosphatidic acid or LPA). Third, the enzyme 1-acyl-sn-glycerol-3-phosphate acyltransferase converts LPA into phosphatidic acid (PA or 1,2-diacyl-sn-glycerol 3-phosphate) by esterifying an acyl-group to the sn-2 position of the glycerol backbone. PA is then transferred to the inner mitochondrial membrane to continue cardiolipin synthesis. Fourth, magnesium-dependent phosphatidate cytidylyltransferase catalyzes the conversion of PA into CDP-diacylglycerol. Fifth, CDP-diacylglycerol--glycerol-3-phosphate 3-phosphatidyltransferase synthesizes phosphatidylglycerophosphate (PGP). Sixth, phosphatidylglycerophosphatase and protein-tyrosine phosphatase dephosphorylates PGP to form phosphatidylglycerol (PG). Last, cardiolipin synthase catalyzes the synthesis of cardiolipin by transferring a phosphatidyl group from a second CDP-diacylglycerol to PG. It requires a divalent metal cation cofactor.

Reactions among these elements
1. Dihydroxyacetone phosphate + NADH => Glycerol 3-phosphate + NAD; catalyst: Glycerol-3-phosphate dehydrogenase [NAD(+)], cytoplasmic (Gpd1)
2. CDP-DG(14:0/18:1(9Z)) + Glycerol 3-phosphate => PGP(14:0/18:1(9Z)) + Cytidine monophosphate; catalyst: CDP-diacylglycerol--glycerol-3-phosphate 3-phosphatidyltransferase, mitochondrial
3. Tetradecanoyl-CoA  + Glycerol 3-phosphate => Coenzyme A + LysoPA(14:0/0:0); catalyst: Glycerol-3-phosphate acyltransferase (Gpam), glycerol-3-phosphate acyltransferase
4. LysoPA(14:0/0:0) + Oleoyl-CoA => Coenzyme A + PA(14:0/18:1(9Z)); catalyst: 1-Acyl-sn-glycerol-3-phosphate acyltransferase epsilon

Proteins
Glycerol-3-phosphate dehydrogenase [NAD(+)], cytoplasmic (Gpd1, P13707); Glycerol-3-phosphate dehydrogenase [NAD(+)], cytoplasmic (Gpd1, Q5DTS5); 1-Acyl-sn-glycerol-3-phosphate acyltransferase epsilon (Agpat5, Q9D1E8); 1-acyl-sn-glycerol-3-phosphate acyltransferase epsilon (Agpat5, Q8CGN6); Phosphatidate cytidylyltransferase 2 (Cds2, Q99L43); Phosphatidate cytidylyltransferase 2 (Cds2, Q6NSU1); CDP-diacylglycerol--glycerol-3-phosphate 3-phosphatidyltransferase, mitochondrial (Pgs1, Q8BHF7); CDP-diacylglycerol--glycerol-3-phosphate 3-phosphatidyltransferase, mitochondrial (Pgs1, Q8R4R7); Phosphatidylglycerophosphatase and protein-tyrosine phosphatase 1 (Ptpmt1, Q66GT5); Phosphatidylglycerophosphatase and protein-tyrosine phosphatase 1 (Ptpmt1, Q9D622); Glycerol-3-phosphate acyltransferase; Cardiolipin synthase

Genes in the diagram
Gpam, Crls1

Metabolites
CDP-DG(14:0/18:1(9Z)); Coenzyme A; Cytidine monophosphate; Cytidine triphosphate; Dihydroxyacetone phosphate; Glycerol 3-phosphate; Hydrogen Ion; LysoPA(14:0/0:0); NAD; NADH; Oleoyl-CoA; PA(14:0/18:1(9Z)); PG(16:0/16:0); PGP(14:0/18:1(9Z)); Phosphate; Pyrophosphate; Tetradecanoyl-CoA ; Water

References
PMID 3027100, PMID 3755721, PMID 3015943, PMID 1721057, PMID 16682971, PMID 16141072